KBase model GCF_000953695.1: Alanine, aspartate and glutamate metabolism
Organism: Aliivibrio wodanis
15 reactions and 19 genes.
The model file names no subsystems; reactions are grouped by the subsystem or pathway that their identifiers have in BiGG, VMH, KEGG or MetaCyc, so a group may be only a fragment of its pathway.

reaction | equation | compartment | EC | gene rule | PMID
L-Aspartic acid:oxygen oxidoreductase (deaminating) | H2O + O2 + L-Aspartate → NH3 + H2O2 + Oxaloacetate | cytosol | 1.4.3.16, 1.4.3.2 | AWOD_RS11220 | -
L-Aspartate:2-oxoglutarate aminotransferase | 2-Oxoglutarate + L-Aspartate ⇌ L-Glutamate + Oxaloacetate | cytosol | 2.6.1.1 | AWOD_RS15210 and AWOD_RS05855 and AWOD_RS08100 and AWOD_RS18705 | -
L-glutamine:D-fructose-6-phosphate isomerase (deaminating) | L-Glutamine + D-fructose-6-phosphate ⇌ L-Glutamate + D-Glucosamine phosphate | cytosol | 2.6.1.16 | glmS [AWOD_RS01185] | -
(S)-1-pyrroline-5-carboxylate:NAD+ oxidoreductase | 2 H2O + NAD + 1-Pyrroline-5-carboxylate ⇌ NADH + L-Glutamate + H+ | cytosol | 1.5.1.12 | AWOD_RS18470 | -
L-Glutamate:NAD+ oxidoreductase (deaminating) | H2O + NAD + L-Glutamate ⇌ NADH + NH3 + 2-Oxoglutarate + H+ | cytosol | 1.4.1.2, 1.4.1.3, 1.4.1.4 | AWOD_RS07130 | -
L-Glutamate:NADP+ oxidoreductase (transaminating) | NADP + 2 L-Glutamate ⇌ NADPH + 2-Oxoglutarate + L-Glutamine + H+ | cytosol | 1.4.1.13 | AWOD_RS11365 and gltD [AWOD_RS11370] | -
L-aspartate:L-glutamine amido-ligase (AMP-forming) | H2O + ATP + L-Aspartate + L-Glutamine → PPi + AMP + L-Glutamate + 2 H+ + L-Asparagine | cytosol | 6.3.5.4 | asnB [AWOD_RS04065] | -
L-Glutamate:ammonia ligase (ADP-forming) | ATP + NH3 + L-Glutamate → ADP + Phosphate + L-Glutamine + H+ | cytosol | 6.3.1.2 | glnA [AWOD_RS00490] | -
L-Glutamine amidohydrolase | H2O + L-Glutamine → NH3 + L-Glutamate | cytosol | 3.5.1.2, 3.5.1.38, 6.3.5.4 | AWOD_RS11645 | -
L-glutamate 1-carboxy-lyase (4-aminobutanoate-forming) | L-Glutamate + H+ → CO2 + GABA | cytosol | 4.1.1.15 | panP [AWOD_RS04580] | -
L-Alanine:glyoxylate aminotransferase | L-Alanine + Glyoxalate ⇌ Pyruvate + Glycine | cytosol | 2.6.1.44 | AWOD_RS12055 | -
L-Alanine:NAD+ oxidoreductase (deaminating) | H2O + NAD + L-Alanine ⇌ NADH + NH3 + Pyruvate + H+ | cytosol | 1.4.1.1 | ald [AWOD_RS04635] | -
L-Citrulline:L-aspartate ligase (AMP-forming) | ATP + L-Aspartate + Citrulline ⇌ PPi + AMP + 2 H+ + L-Argininosuccinate | cytosol | 6.3.4.5 | AWOD_RS01505 | -
2-(Nomega-L-arginino)succinate arginine-lyase (fumarate-forming) | L-Argininosuccinate ⇌ L-Arginine + Fumarate | cytosol | 4.3.2.1 | AWOD_RS01510 | -
L-Aspartate ammonia-lyase | L-Aspartate ⇌ NH3 + Fumarate | cytosol | 3.5.1.38, 4.3.1.1 | aspA [AWOD_RS01250] | -